AGORA2 Escherichia coli CB7326: Aminobenzoate degradation
Organism: Escherichia coli CB7326
4 reactions and 7 genes.

1. 4 hydroxybenzoate carboxy lyase phenol forming
   4-hydroxybenzoate + H+ <-> CO2 + Phenol  (cytosol)
   Genes: ECCB7326_RS26490

2. 4-Nitrophenyl phosphate phosphohydrolase, EC 3.1.3.1, 3.1.3.2, 3.1.3.41
   4-nitrophenyl phosphate(2-) + H2O -> H+ + phosphate + 4-Hydroxynitrobenzene, p-Nitrophenol  (cytosol)
   Genes: (WP_001301493.1 or ECCB7326_RS02185) or (WP_000985542.1 or WP_000114286.1)

3. ATP:anthranilate N-adenylyltransferase
   anthranilate + ATP <-> N-Adenylylanthranilate + Diphosphate  (cytosol)
   Genes: ECCB7326_RS00750

4. Acylamide aminohydrolase, EC 3.5.1.4
   Benzamide + H2O -> benzoate + Ammonium  (cytosol)
   Genes: ECCB7326_RS01210